# De Novo Triacylglycerol Biosynthesis TG(18:2(9Z,12Z)/22:2(13Z,16Z)/22:5(7Z,10Z,13Z,16Z,19Z)) (SMP0066832, PW067842)

Organism: Mus musculus
Category: Metabolic

## Summary
A triglyceride (TG, triacylglycerol, TAG, or triacylglyceride) is an ester derived from glycerol and three fatty acids. Triglycerides are the main constituents of body fat in humans and other animals, as well as vegetable fat. They are also present in the blood to enable the bidirectional transference of adipose fat and blood glucose from the liver, and are a major component of human skin oils (Wikipedia). De novo biosynthesis of triglycerides is also known as the phosphatidic acid pathway, and it is mainly associated with the liver and adipose tissue. All membrane-localized enzymes are coloured dark green in the image. First, dihydroxyacetone phosphate (or glycerone phosphate) from glycolysis is used by the cytosolic enzyme glycerol-3-phosphate dehydrogenase [NAD(+)] to synthesize sn-glycerol 3-phosphate. Second, the mitochondrial outer membrane enzyme glycerol-3-phosphate acyltransferase esterifies an acyl-group to the sn-1 position of sn-glycerol 3-phosphate to form 1-acyl-sn-glycerol 3-phosphate (lysophosphatidic acid or LPA). The next three steps are localized to the endoplasmic reticulum membrane. The enzyme 1-acyl-sn-glycerol-3-phosphate acyltransferase converts LPA into phosphatidic acid (1,2-diacyl-sn-glycerol 3-phosphate) by esterifying an acyl-group to the sn-2 position of the glycerol backbone. Next, magnesium-dependent phosphatidate phosphatase catalyzes the conversion of phosphatidic acid into diacylglycerol. Last, the enzyme diacylglycerol O-acyltransferase synthesizes triacylglycerol from diacylglycerol and a fatty acyl-CoA.

## Proteins
Diacylglycerol O-acyltransferase 1 (Dgat1, Q9Z2A7); Glycerol-3-phosphate acyltransferase 1, mitochondrial (Gpam, Q61586); Phosphatidate phosphatase LPIN1 (Lpin1, Q91ZP3); 1-acyl-sn-glycerol-3-phosphate acyltransferase beta (Agpat2, Q8K3K7); Glycerol-3-phosphate dehydrogenase [NAD(+)], cytoplasmic (Gpd1, P13707)

## Metabolites
Clupanodonoyl-CoA; Coenzyme A; DG(18:2(9Z,12Z)/22:2(13Z,16Z)/0:0); Dihydroxyacetone phosphate; Docosadienoyl-CoA; Glycerol 3-phosphate; Hydrogen Ion; LPA(18:2(9Z,12Z)/0:0); Linoleoyl-CoA; NAD; NADH; PA(18:2(9Z,12Z)/22:2(13Z,16Z)); Phosphate; TG(18:2(9Z,12Z)/22:2(13Z,16Z)/22:5(7Z,10Z,13Z,16Z,19Z)); Water

## Reactions and transport
1. NADH + Dihydroxyacetone phosphate + Hydrogen Ion => NAD + Glycerol 3-phosphate; enzyme: Glycerol-3-phosphate dehydrogenase [NAD(+)], cytoplasmic (Gpd1)
2. Linoleoyl-CoA + Glycerol 3-phosphate => Coenzyme A + LPA(18:2(9Z,12Z)/0:0); enzyme: Glycerol-3-phosphate acyltransferase 1, mitochondrial (Gpam)
3. Transport: LPA(18:2(9Z,12Z)/0:0) [Mitochondrial Outer Membrane] => LPA(18:2(9Z,12Z)/0:0) [Endoplasmic Reticulum Membrane]
4. LPA(18:2(9Z,12Z)/0:0) + Docosadienoyl-CoA => Coenzyme A + PA(18:2(9Z,12Z)/22:2(13Z,16Z)); enzyme: 1-acyl-sn-glycerol-3-phosphate acyltransferase beta (Agpat2)
5. PA(18:2(9Z,12Z)/22:2(13Z,16Z)) + Water => DG(18:2(9Z,12Z)/22:2(13Z,16Z)/0:0) + Phosphate; enzyme: Phosphatidate phosphatase LPIN1 (Lpin1)
6. Clupanodonoyl-CoA + DG(18:2(9Z,12Z)/22:2(13Z,16Z)/0:0) => Coenzyme A + TG(18:2(9Z,12Z)/22:2(13Z,16Z)/22:5(7Z,10Z,13Z,16Z,19Z)); enzyme: Diacylglycerol O-acyltransferase 1 (Dgat1)

## Linked pathways
Glycolysis via Dihydroxyacetone phosphate